Fructose and mannose metabolism in an organism or community that the file does not name
Subsystem of gapfilled_cpd00008_c0 (C-CoMP-STC/GEM-mit1002), a genome-scale metabolic model of an organism or community that the file does not name. It holds 14 reactions and 5 genes.
The model file names no subsystems; reactions are grouped by the subsystem or pathway that their identifiers have in BiGG, VMH, KEGG or MetaCyc, so a group may be only a fragment of its pathway.

reaction | equation | compartment | EC | gene rule | PMID
rxn01761_c0: L-Rhamnose ketol-isomerase | L-Rhamnose <-> L-Rhamnulose | cytosol | 5.3.1.14 | 3190 | -
rxn15337_c0: L-Rhamnose ketol-isomerase | beta-L-Rhamnose <-> L-Rhamnulose | cytosol | 5.3.1.14 | 3190 | -
rxn15338_c0: L-Rhamnose ketol-isomerase | alpha-L-Rhamnose <-> L-Rhamnulose | cytosol | 5.3.1.14 | 3190 | -
rxn01621_c0: L-Rhamnulose-1-phosphate lactaldehyde-lyase | L-Rhamnulose 1-phosphate <-> Glycerone-phosphate + L-Lactaldehyde | cytosol | 4.1.2.19 | 3191 and 3191 | -
rxn01329_c0: D-Mannose 6-phosphate 1,6-phosphomutase | D-mannose-6-phosphate <-> D-Mannose1-phosphate | cytosol | 5.4.2.8 | 1861 | -
rxn00641_c0: GTP:alpha-D-mannose-1-phosphate guanylyltransferase | GTP + D-Mannose1-phosphate -> PPi + GDP-mannose | cytosol | 2.7.7.13 | 1542 or 3464 | -
rxn00640_c0: GDP:D-mannose-1-phosphate guanylyltransferase | GDP + D-Mannose1-phosphate -> Phosphate + GDP-mannose | cytosol | 2.7.7.22 | 1542 or 3464 | -
rxn02319_c0: ATP:L-fuculose 1-phosphotransferase | ATP + L-Fuculose <-> ADP + H+ + L-Fuculose1-phosphate | cytosol | 2.7.1.51 | - | -
rxn15081_c0: ATP:D-fructose 6-phosphotransferase | ATP + D-Fructose <-> ADP + H+ + 6-O-phosphonato-beta-D-fructofuranose | cytosol | 2.7.1.1, 2.7.1.4 | - | -
rxn15270_c0: D-mannose-6-phosphate aldose-ketose-isomerase | D-mannose-6-phosphate <-> 6-O-phosphonato-beta-D-fructofuranose | cytosol | 5.3.1.8 | - | -
rxn01560_c0: D-Mannitol-1-phosphate phosphohydrolase | H2O + 1-O-phosphonato-D-mannitol <-> Phosphate + D-Mannitol | cytosol | 3.1.3.22 | - | -
rxn02770_c0: L-Rhamnofuranose:NAD+ 1-oxidoreductase | NAD + L-Rhamnofuranose <-> NADH + H+ + L-Rhamno-1,4-lactone | cytosol | 1.1.1.173 | - | -
rxn02675_c0: L-rhamno-1,4-lactone lactonohydrolase | H2O + L-Rhamno-1,4-lactone <-> H+ + L-Rhamnonate | cytosol | 3.1.1.65 | - | -
rxn02676_c0: L-Rhamnonate hydro-lyase | L-Rhamnonate -> H2O + 2-Dehydro-3-deoxy-L-rhamnonate | cytosol | 4.2.1.90 | - | -

Genes: 1542, 3464, 3190, 3191, 1861